Fatty acid synthesis in Bacillus subtilis subsp. subtilis str. 168
Subsystem of TrH1_transposed_filled_constrained (YahyaFarooqi/AntiGEM), a genome-scale metabolic model of Bacillus subtilis subsp. subtilis str. 168. It holds 7 reactions and 9 genes.
The model file names no subsystems; reactions are grouped by the subsystem or pathway that their identifiers have in BiGG, VMH, KEGG or MetaCyc, so a group may be only a fragment of its pathway.

1. B-ketoacyl synthetase (Iso-C14:0) (KAS1), EC 2.3.1.41
   14 H+ + Isobutyryl-CoA + 5 Malonyl CoA + 10 NADPH -> 5 CO2 + 6 CoA + Fatty acid (Iso-C14:0) + 4 H2O + 10 NADP+  (cytosol)
   Genes: (fabD and fabF and fabG and fabHA and fabI and ycsD) or (fabD and fabF and fabG and fabHB and fabL and fabZ)

2. B-ketoacyl synthetase (octadecanoate) (KAS13), EC 2.3.1.41
   Acetyl-CoA + 23 H+ + 8 Malonyl CoA + 16 NADPH -> 8 CO2 + 9 CoA + 7 H2O + 16 NADP+ + Octadecanoate (n-C18:0)  (cytosol)
   Genes: (fabD and fabF and fabG and fabHA and fabI and ycsD) or (fabD and fabF and fabG and fabHB and fabL and fabZ)

3. B-ketoacyl synthetase (Iso-C15:0) (KAS3), EC 2.3.1.41
   14 H+ + Isovaleryl-CoA + 5 Malonyl CoA + 10 NADPH -> 5 CO2 + 6 CoA + Fatty acid (Iso-C15:0) + 4 H2O + 10 NADP+  (cytosol)
   Genes: (fabD and fabF and fabG and fabHB and fabL and fabZ) or (fabD and fabF and fabG and fabHA and fabI and ycsD)

4. B-ketoacyl synthetase (Anteiso-C15:0) (KAS4), EC 2.3.1.41
   2-Methylbutanoyl-CoA + 14 H+ + 5 Malonyl CoA + 10 NADPH -> 5 CO2 + 6 CoA + Fatty acid (Anteiso-C15:0) + 4 H2O + 10 NADP+  (cytosol)
   Genes: (fabD and fabF and fabG and fabHA and fabI and ycsD) or (fabD and fabF and fabG and fabHB and fabL and fabZ)

5. B-ketoacyl synthetase (Iso-C16:0) (KAS6), EC 2.3.1.41
   17 H+ + Isobutyryl-CoA + 6 Malonyl CoA + 12 NADPH -> 6 CO2 + 7 CoA + Fatty acid (iso-C16:0) + 5 H2O + 12 NADP+  (cytosol)
   Genes: (fabD and fabF and fabG and fabHA and fabI and ycsD) or (fabD and fabF and fabG and fabHB and fabL and fabZ)

6. B-ketoacyl synthetase (Iso-C17:0) (KAS11), EC 2.3.1.41
   17 H+ + Isovaleryl-CoA + 6 Malonyl CoA + 12 NADPH -> 6 CO2 + 7 CoA + Fatty acid (Iso-C17:0) + 5 H2O + 12 NADP+  (cytosol)
   Genes: (fabD and fabF and fabG and fabHA and fabI and ycsD) or (fabD and fabF and fabG and fabHB and fabL and fabZ)

7. B-ketoacyl synthetase (Anteiso-C17:0) (KAS12), EC 2.3.1.41
   2-Methylbutanoyl-CoA + 17 H+ + 6 Malonyl CoA + 12 NADPH -> 6 CO2 + 7 CoA + Fatty acid (Anteiso-C17:0) + 5 H2O + 12 NADP+  (cytosol)
   Genes: (fabD and fabF and fabG and fabI and ycsD) or (fabD and fabF and fabG and fabHB and fabL and fabZ)